One subsystem of NT5075 (franciscozorrilla/melanie_screen_GEMs), a genome-scale metabolic model of an organism or community that the file does not name: 102 reactions and 79 genes.
The model file names no subsystems; reactions are grouped by the subsystem or pathway that their identifiers have in BiGG, VMH, KEGG or MetaCyc, so a group may be only a fragment of its pathway.

1. 4-amino-4-deoxychorismate synthase, EC 2.6.1.85
   Chorismate + L-Glutamine → 4-amino-4-deoxychorismate + L-Glutamate  (cytosol)
   Genes: NC_012778_1_1229

2. 4-aminobenzoate synthase, EC 4.1.3.38
   4-amino-4-deoxychorismate → 4-Aminobenzoate + H+ + Pyruvate  (cytosol)

3. Dihydropteroate synthase, EC 2.5.1.15
   4-Aminobenzoate + 6-hydroxymethyl-dihydropterin pyrophosphate → Dihydropteroate + Diphosphate  (cytosol)

4. Dihydrofolate synthase, EC 6.3.2.17
   ATP + Dihydropteroate + L-Glutamate → ADP + 7,8-Dihydrofolate + H+ + Phosphate  (cytosol)
   Genes: NC_012778_1_1513

5. Dihydrofolate reductase, EC 1.5.1.3
   7,8-Dihydrofolate + H+ + NADPH ⇌ NADP+ + 5,6,7,8-Tetrahydrofolate  (cytosol)
   Genes: NC_012778_1_1195 or NC_012778_1_1675

6. 1-deoxy-D-xylulose 5-phosphate synthase, EC 2.2.1.7
   Glyceraldehyde 3-phosphate + H+ + Pyruvate → CO2 + 1-deoxy-D-xylulose 5-phosphate  (cytosol)
   Genes: NC_012778_1_1011 or NC_012778_1_489

7. 1-deoxy-D-xylulose reductoisomerase, EC 1.1.1.267
   1-deoxy-D-xylulose 5-phosphate + H+ + NADPH → 2-C-methyl-D-erythritol 4-phosphate + NADP+  (cytosol)
   Genes: NC_012778_1_791

8. 2-C-methyl-D-erythritol 4-phosphate cytidylyltransferase, EC 2.7.7.60
   2-C-methyl-D-erythritol 4-phosphate + CTP + H+ → 4-(cytidine 5'-diphospho)-2-C-methyl-D-erythritol + Diphosphate  (cytosol)
   Genes: NC_012778_1_243 or NC_012778_1_361

9. 4-(cytidine 5'-diphospho)-2-C-methyl-D-erythritol kinase, EC 2.7.1.148
   4-(cytidine 5'-diphospho)-2-C-methyl-D-erythritol + ATP → 2-phospho-4-(cytidine 5'-diphospho)-2-C-methyl-D-erythritol + ADP + H+  (cytosol)
   Genes: NC_012778_1_147

10. 2-C-methyl-D-erythritol 2,4-cyclodiphosphate synthase, EC 4.6.1.12
   2-phospho-4-(cytidine 5'-diphospho)-2-C-methyl-D-erythritol → 2-C-methyl-D-erythritol 2,4-cyclodiphosphate + CMP  (cytosol)
   Genes: NC_012778_1_442

11. 2C-methyl-D-erythritol 2,4 cyclodiphosphate dehydratase
   2-C-methyl-D-erythritol 2,4-cyclodiphosphate + NADH → 1-hydroxy-2-methyl-2-(E)-butenyl 4-diphosphate + H2O + NAD+  (cytosol)
   Genes: NC_012778_1_793

12. 1-hydroxy-2-methyl-2-(E)-butenyl 4-diphosphate reductase (dmpp), EC 1.17.1.2
   H+ + 1-hydroxy-2-methyl-2-(E)-butenyl 4-diphosphate + NADH → Dimethylallyl diphosphate + H2O + NAD+  (cytosol)
   Genes: NC_012778_1_858 or NC_012778_1_859

13. Dimethylallyltranstransferase, EC 2.5.1.1
   Dimethylallyl diphosphate + Isopentenyl diphosphate → Geranyl diphosphate + Diphosphate  (cytosol)
   Genes: NC_012778_1_1012

14. Geranyltranstransferase, EC 2.5.1.10
   Geranyl diphosphate + Isopentenyl diphosphate → Farnesyl diphosphate + Diphosphate  (cytosol)
   Genes: NC_012778_1_1012

15. Octaprenyl pyrophosphate synthase, EC 2.5.1.90
   Farnesyl diphosphate + 5 Isopentenyl diphosphate → All-trans-Octaprenyl diphosphate + 5 Diphosphate  (cytosol)

16. 1,4-dihydroxy-2-naphthoate octaprenyltransferase, EC 2.5.1.74
   1,4-Dihydroxy-2-naphthoate + H+ + All-trans-Octaprenyl diphosphate → 2-Demethylmenaquinol 8 + CO2 + Diphosphate  (cytosol)

17. S-adenosylmethione:2-demthylmenaquinole methyltransferase (menaquinone 8), EC 2.1.1.163
   2-Demethylmenaquinol 8 + S-Adenosyl-L-methionine → S-Adenosyl-L-homocysteine + H+ + Menaquinol 8  (cytosol)
   Genes: NC_012778_1_230 or NC_012778_1_77

18. Undecaprenyl diphosphate synthase, EC 2.5.1, 2.5.1.31, 2.5.1.
   Farnesyl diphosphate + 8 Isopentenyl diphosphate → 8 Diphosphate + Undecaprenyl diphosphate  (cytosol)
   Genes: NC_012778_1_789

19. Isopentenyl-diphosphate D-isomerase, EC 5.3.3.2
   Isopentenyl diphosphate ⇌ Dimethylallyl diphosphate  (cytosol)
   Genes: NC_012780_1_326 or NC_012780_1_411

20. 1-hydroxy-2-methyl-2-(E)-butenyl 4-diphosphate reductase (ipdp), EC 1.17.1.2
   H+ + 1-hydroxy-2-methyl-2-(E)-butenyl 4-diphosphate + NADH → H2O + Isopentenyl diphosphate + NAD+  (cytosol)
   Genes: NC_012778_1_858 or NC_012778_1_859

21. Thiazole phosphate synthesis
   ATP + L-Cysteine + 1-deoxy-D-xylulose 5-phosphate + L-Tyrosine → 4-Methyl-5-(2-phosphoethyl)-thiazole + L-Alanine + AMP + CO2 + H+ + H2O + Diphosphate + 4-Hydroxy-benzyl alcohol  (cytosol)
   Genes: NC_012778_1_431 or (NC_012778_1_1088 and NC_012778_1_37) or (NC_012778_1_1121 and NC_012778_1_431 and NC_012778_1_432) or (NC_012778_1_1374 and NC_012778_1_431 and NC_012778_1_432) or (NC_012778_1_1121 and NC_012778_1_37 and NC_012778_1_431 and NC_012778_1_432)

22. Thiamine-phosphate diphosphorylase, EC 2.5.1.3
   2-Methyl-4-amino-5-hydroxymethylpyrimidine diphosphate + 4-Methyl-5-(2-phosphoethyl)-thiazole + H+ → Diphosphate + Thiamin monophosphate  (cytosol)
   Genes: NC_012778_1_433 or NC_012780_1_330 or NC_012780_1_40

23. Thiamine-phosphate kinase, EC 2.7.4.16
   ATP + Thiamin monophosphate → ADP + Thiamine diphosphate  (cytosol)

24. Alanine transaminase
   L-Alanine + Pyridoxal 5'-phosphate → Pyridoxamine 5'-phosphate + Pyruvate  (cytosol)
   Genes: NC_012778_1_534

25. Pyridoxamine 5'-phosphate oxidase, EC 1.4.3.5
   H2O + O2 + Pyridoxamine 5'-phosphate → Hydrogen peroxide + Ammonium + Pyridoxal 5'-phosphate  (cytosol)
   Genes: NC_012778_1_1298

26. D-alanine transaminase
   D-Alanine + Pyridoxal 5'-phosphate → Pyridoxamine 5'-phosphate + Pyruvate  (cytosol)
   Genes: NC_012778_1_534

27. Thiazole phosphate synthesis
   ATP + Dehydroglycine + 1-deoxy-D-xylulose 5-phosphate + H+ + IscS with bound sulfur + NADPH → 4-Methyl-5-(2-phosphoethyl)-thiazole + AMP + CO2 + 2 H2O + IscS sulfur acceptor protein + NADP+ + Diphosphate  (cytosol)
   Genes: (NC_012778_1_1121 and NC_012778_1_432) or (NC_012778_1_430 and NC_012780_1_332) or (NC_012778_1_592 and NC_012780_1_332) or (NC_012778_1_1121 and NC_012778_1_37 and NC_012778_1_432) or (NC_012778_1_430 and NC_012778_1_593 and NC_012780_1_332) or (NC_012778_1_592 and NC_012778_1_593 and NC_012780_1_332)

28. ISC Cysteine desulfuration
   L-Cysteine + IscS sulfur acceptor protein → L-Alanine + IscS with bound sulfur  (cytosol)
   Genes: NC_012778_1_1121 or NC_012780_1_332

29. ISC [2Fe-2S] regeneration
   [2Fe-1S] desulfurated iron-sulfur cluster + IscS with bound sulfur + IscU scaffold protein → 4 H+ + IscS sulfur acceptor protein + IscU with bound [2Fe-2S] cluster  (cytosol)
   Genes: NC_012778_1_1121 or (NC_012780_1_115 and NC_012780_1_332)

30. ISC [2Fe-2S] Synthesis II
   FADH2 + 2 Fe2+ + 2 IscS with bound sulfur + IscU with bound [2Fe-2S] cluster → FAD + 6 H+ + 2 IscS sulfur acceptor protein + IscU with two bound [2Fe-2S] clusters  (cytosol)
   Genes: NC_012778_1_1121 or (NC_012780_1_115 and NC_012780_1_332)

31. ISC [4Fe-4S] Reduction
   FADH2 + 2 H+ + IscU with two bound [2Fe-2S] clusters → FAD + IscU with bound [4Fe-4S] cluster  (cytosol)
   Genes: NC_012780_1_115 and NC_012780_1_332

32. ISC [4Fe-4S] Transfer
   4 H+ + IscU with bound [4Fe-4S] cluster → [4Fe-4S] iron-sulfur cluster + IscU scaffold protein  (cytosol)
   Genes: NC_012780_1_115 and NC_012780_1_332

33. Lipoate synthase
   [4Fe-4S] iron-sulfur cluster + 2 S-Adenosyl-L-methionine + H+ + NAD+ + Octanoate (protein bound) → [2Fe-2S] iron-sulfur cluster + 2 5'-Deoxyadenosine + 2 Fe2+ + Lipoate (protein bound) + 2 L-Methionine + NADH  (cytosol)

34. Biotin synthase
   [2Fe-2S] iron-sulfur cluster + S-Adenosyl-L-methionine + Dethiobiotin → [2Fe-1S] desulfurated iron-sulfur cluster + Biotin + 5'-Deoxyadenosine + H+ + L-Methionine  (cytosol)
   Genes: NC_012780_1_380

35. SUF [2Fe-2S] regeneration
   [2Fe-1S] desulfurated iron-sulfur cluster + ATP + H2O + SufBCD scaffold complex + SufSE with bound sulfur → ADP + 5 H+ + Phosphate + SufBCD with bound [2Fe-2S] cluster + SufSE sulfur acceptor complex  (cytosol)
   Genes: NC_012780_1_119 or (NC_012780_1_116 and NC_012780_1_117 and NC_012780_1_119) or (NC_012780_1_117 and NC_012780_1_118 and NC_012780_1_119) or (NC_012780_1_116 and NC_012780_1_117 and NC_012780_1_118 and NC_012780_1_119)

36. SUF [2Fe-2S] Synthesis II
   ATP + FADH2 + 2 Fe2+ + H2O + SufBCD with bound [2Fe-2S] cluster + 2 SufSE with bound sulfur → ADP + FAD + 7 H+ + Phosphate + SufBCD with two bound [2Fe-2S] clusters + 2 SufSE sulfur acceptor complex  (cytosol)
   Genes: NC_012780_1_119 or (NC_012780_1_116 and NC_012780_1_117 and NC_012780_1_119) or (NC_012780_1_117 and NC_012780_1_118 and NC_012780_1_119) or (NC_012780_1_116 and NC_012780_1_117 and NC_012780_1_118 and NC_012780_1_119)

37. SUF [4Fe-4S] Reduction
   FADH2 + 2 H+ + SufBCD with two bound [2Fe-2S] clusters → FAD + SufBCD with bound [4Fe-4S] cluster  (cytosol)
   Genes: NC_012780_1_119 or (NC_012780_1_117 and NC_012780_1_119) or (NC_012780_1_117 and NC_012780_1_118 and NC_012780_1_119)

38. SUF [4Fe-4S] Transfer
   4 H+ + SufBCD with bound [4Fe-4S] cluster → [4Fe-4S] iron-sulfur cluster + SufBCD scaffold complex  (cytosol)
   Genes: NC_012780_1_117 and NC_012780_1_118 and NC_012780_1_119

39. SUF Cysteine desulfuration
   L-Cysteine + SufSE sulfur acceptor complex → L-Alanine + SufSE with bound sulfur  (cytosol)
   Genes: NC_012780_1_116

40. SUF [2Fe-2S] Transfer
   4 H+ + SufBCD with bound [2Fe-2S] cluster → [2Fe-2S] iron-sulfur cluster + SufBCD scaffold complex  (cytosol)
   Genes: NC_012780_1_117 and NC_012780_1_118 and NC_012780_1_119

41. Biotin synthase, EC 2.8.1.6
   Dethiobiotin + 2 Sulfur ⇌ Biotin + Hydrogen sulfide  (cytosol)

42. 5'-deoxyadenosine nuclosidase
   5'-Deoxyadenosine + H2O → 5'-deoxyribose + Adenine  (cytosol)

43. Ferrochelatase, EC 4.99.1.1
   Fe2+ + Protoporphyrin → 2 H+ + Protoheme  (cytosol)

44. Sirohydrochlorin ferrochelatase, EC 4.99.1.4
   Fe2+ + Sirohydrochlorin → 3 H+ + Siroheme  (cytosol)
   Genes: NC_012778_1_410

45. ISC [2Fe-2S] Transfer
   4 H+ + IscU with bound [2Fe-2S] cluster → [2Fe-2S] iron-sulfur cluster + IscU scaffold protein  (cytosol)
   Genes: NC_012780_1_115 and NC_012780_1_332

46. Glutamyl-tRNA synthetase, EC 6.1.1.24
   ATP + L-Glutamate + TRNA (Glu) → AMP + L-Glutamyl-tRNA(Glu) + Diphosphate  (cytosol)
   Genes: NC_012780_1_320

47. Glutamyl-tRNA reductase, EC 1.2.1.70
   L-Glutamyl-tRNA(Glu) + H+ + NADPH → L-Glutamate 1-semialdehyde + NADP+ + TRNA (Glu)  (cytosol)
   Genes: NC_012778_1_689

48. Glutamate-1-semialdehyde aminotransferase, EC 5.4.3.8
   L-Glutamate 1-semialdehyde ⇌ 5-Amino-4-oxopentanoate  (cytosol)
   Genes: NC_012778_1_688

49. Porphobilinogen synthase, EC 4.2.1.24
   2 5-Amino-4-oxopentanoate → H+ + 2 H2O + Porphobilinogen  (cytosol)
   Genes: NC_012778_1_687

50. Hydroxymethylbilane synthase, EC 4.3.1.8
   H2O + 4 Porphobilinogen → Hydroxymethylbilane + 4 Ammonium  (cytosol)
   Genes: NC_012778_1_690

51. Uroporphyrinogen-III synthase, EC 4.2.1.75
   Hydroxymethylbilane → H2O + Uroporphyrinogen III  (cytosol)

52. Uroporphyrinogen methyltransferase, EC 2.1.1.107
   2 S-Adenosyl-L-methionine + Uroporphyrinogen III → 2 S-Adenosyl-L-homocysteine + Dihydrosirohydrochlorin + H+  (cytosol)
   Genes: NC_012778_1_410

53. Sirohydrochlorin dehydrogenase (NAD), EC 1.3.1.76
   Dihydrosirohydrochlorin + NAD+ → H+ + NADH + Sirohydrochlorin  (cytosol)
   Genes: NC_012778_1_410

54. Uroporphyrinogen decarboxylase (uroporphyrinogen III), EC 4.1.1.37
   4 H+ + Uroporphyrinogen III → 4 CO2 + Coproporphyrinogen III  (cytosol)

55. Coproporphyrinogen oxidase (O2 required), EC 1.3.3.3
   Coproporphyrinogen III + 2 H+ + O2 → 2 CO2 + 2 H2O + Protoporphyrinogen IX  (cytosol)
   Genes: NC_012780_1_442

56. Protoporphyrinogen oxidase (aerobic), EC 1.3.3.4
   1.5 O2 + Protoporphyrinogen IX → 3 H2O + Protoporphyrin  (cytosol)
   Genes: NC_012778_1_1360

57. 4-amino-2-methyl-5-phosphomethylpyrimidine synthetase
   5-amino-1-(5-phospho-D-ribosyl)imidazole + H2O + NAD+ → 4-Amino-2-methyl-5-phosphomethylpyrimidine + 2 Formate + 3 H+ + NADH  (cytosol)
   Genes: NC_012778_1_654

58. Phosphomethylpyrimidine kinase, EC 2.7.4.7
   4-Amino-2-methyl-5-phosphomethylpyrimidine + ATP → 2-Methyl-4-amino-5-hydroxymethylpyrimidine diphosphate + ADP  (cytosol)
   Genes: NC_012778_1_1318 or NC_012780_1_40

59. 2-Methyl-4-amino-5-hydroxymethylpyrimidine diphosphatase
   2-Methyl-4-amino-5-hydroxymethylpyrimidine diphosphate + H2O → 4-Amino-2-methyl-5-phosphomethylpyrimidine + H+ + Phosphate  (cytosol)
   Genes: NC_012778_1_314

60. L-aspartate oxidase, EC 1.4.3.16
   L-Aspartate + O2 → H+ + Hydrogen peroxide + Iminoaspartate  (cytosol)

61. Quinolinate synthase, EC 2.5.1.72
   Dihydroxyacetone phosphate + Iminoaspartate → 2 H2O + Phosphate + Quinolinate  (cytosol)
   Genes: NC_012778_1_1348

62. Nicotinate-nucleotide diphosphorylase (carboxylating), EC 2.4.2.19
   2 H+ + 5-Phospho-alpha-D-ribose 1-diphosphate + Quinolinate → CO2 + Nicotinate D-ribonucleotide + Diphosphate  (cytosol)
   Genes: NC_012778_1_1346

63. 3,4-Dihydroxy-2-butanone-4-phosphate synthase, EC 4.1.99.12
   D-Ribulose 5-phosphate → 3,4-dihydroxy-2-butanone 4-phosphate + Formate + H+  (cytosol)
   Genes: NC_012780_1_102

64. Riboflavin synthase, EC 2.5.1.78
   4-(1-D-Ribitylamino)-5-aminouracil + 3,4-dihydroxy-2-butanone 4-phosphate → 6,7-Dimethyl-8-(1-D-ribityl)lumazine + 2 H2O + Phosphate  (cytosol)
   Genes: NC_012780_1_101 or (NC_012780_1_101 and NC_012780_1_103)

65. Riboflavin synthase, EC 2.5.1.9
   2 6,7-Dimethyl-8-(1-D-ribityl)lumazine → 4-(1-D-Ribitylamino)-5-aminouracil + Riboflavin  (cytosol)
   Genes: NC_012780_1_101 or (NC_012780_1_101 and NC_012780_1_103)

66. Riboflavin kinase, EC 2.7.1.26
   ATP + Riboflavin → ADP + FMN + H+  (cytosol)
   Genes: NC_012778_1_829

67. FMN adenylyltransferase, EC 2.7.7.2
   ATP + FMN + H+ → FAD + Diphosphate  (cytosol)
   Genes: NC_012778_1_829

68. GDP diphosphokinase, EC 2.7.6.5
   ATP + GDP → AMP + H+ + Guanosine 3',5'-bis(diphosphate)  (cytosol)
   Genes: NC_012780_1_444

69. Guanosine-3',5'-bis(diphosphate) 3'-diphosphatase, EC 3.1.7.2
   H2O + Guanosine 3',5'-bis(diphosphate) → GDP + Diphosphate  (cytosol)

70. Glutathione oxidoreductase, EC 1.8.1.7
   Oxidized glutathione + H+ + NADPH ⇌ 2 Reduced glutathione + NADP+  (cytosol)

71. Glutathione hydralase (periplasmic), EC 3.4.19, 3.4.19.13
   Reduced glutathione + H2O → Cys-Gly + L-Glutamate  (periplasm)

72. GTP cyclohydrolase I, EC 3.5.4.16
   GTP + H2O → 2-Amino-4-hydroxy-6-(erythro-1,2,3-trihydroxypropyl)dihydropteridine triphosphate + Formate + H+  (cytosol)
   Genes: NC_012780_1_122 or NC_012780_1_124

73. Dihydroneopterin triphosphate pyrophosphatase, EC 3.6.1.67
   2-Amino-4-hydroxy-6-(erythro-1,2,3-trihydroxypropyl)dihydropteridine triphosphate + H2O → Dihydroneopterin monophosphate + H+ + Diphosphate  (cytosol)
   Genes: NC_012778_1_1599 or NC_012780_1_322 or NC_012780_1_326 or NC_012780_1_521

74. Dihydroneopterin monophosphate dephosphorylase, EC 3.6.1.-
   Dihydroneopterin monophosphate + H2O → Dihydroneopterin + Phosphate  (cytosol)
   Genes: NC_012778_1_1599 or NC_012780_1_306

75. Dihydroneopterin aldolase reversible, EC 4.1.2.25
   Dihydroneopterin ⇌ 6-hydroxymethyl dihydropterin + Glycolaldehyde  (cytosol)
   Genes: NC_012778_1_570

76. 6-hydroxymethyl-dihydropterin pyrophosphokinase, EC 2.7.6.3
   6-hydroxymethyl dihydropterin + ATP → 6-hydroxymethyl-dihydropterin pyrophosphate + AMP + H+  (cytosol)

77. GTP cyclohydrolase II (25drapp), EC 3.5.4.25
   GTP + 3 H2O → 2,5-Diamino-6-(ribosylamino)-4-(3H)-pyrimidinone 5'-phosphate + Formate + 2 H+ + Diphosphate  (cytosol)
   Genes: NC_012780_1_102

78. Diaminohydroxyphosphoribosylaminopryrimidine deaminase (25drapp), EC 3.5.4.26
   2,5-Diamino-6-(ribosylamino)-4-(3H)-pyrimidinone 5'-phosphate + H+ + H2O → 5-Amino-6-(5'-phosphoribosylamino)uracil + Ammonium  (cytosol)

79. 5-amino-6-(5-phosphoribosylamino)uracil reductase, EC 1.1.1.193
   5-Amino-6-(5'-phosphoribosylamino)uracil + H+ + NADPH → 5-Amino-6-(5'-phosphoribitylamino)uracil + NADP+  (cytosol)
   Genes: NC_012780_1_101 or NC_012780_1_104

80. Pyrimidine phosphatase, EC 3.1.3.-
   5-Amino-6-(5'-phosphoribitylamino)uracil + H2O → 4-(1-D-Ribitylamino)-5-aminouracil + Phosphate  (cytosol)
   Genes: NC_012780_1_101

81. GTP diphosphokinase, EC 2.7.6.5
   ATP + GTP → AMP + Guanosine 3'-diphosphate 5'-triphosphate + H+  (cytosol)
   Genes: NC_012778_1_959 or NC_012780_1_444

82. Guanosine 3'-diphosphate 5'-triphosphate 3'-diphosphatase, EC 3.1.7.2
   Guanosine 3'-diphosphate 5'-triphosphate + H2O → GTP + Diphosphate  (cytosol)

83. Hydroxymethylpyrimidine kinase (ATP), EC 2.7.1.49
   4-Amino-5-hydroxymethyl-2-methylpyrimidine + ATP → 4-Amino-2-methyl-5-phosphomethylpyrimidine + ADP + H+  (cytosol)
   Genes: NC_012778_1_1318 or NC_012780_1_40

84. Lipoyl(octanoyl) transferase
   H+ + Octanoyl-ACP (n-C8:0ACP) → Acyl carrier protein + Octanoate (protein bound)  (cytosol)

85. 3-methyl-2-oxobutanoate hydroxymethyltransferase, EC 2.1.2.11
   3-Methyl-2-oxobutanoate + H2O + 5,10-Methylenetetrahydrofolate → 2-Dehydropantoate + 5,6,7,8-Tetrahydrofolate  (cytosol)

86. 2-dehydropantoate 2-reductase, EC 1.1.1.169
   2-Dehydropantoate + H+ + NADPH → NADP+ + (R)-Pantoate  (cytosol)
   Genes: NC_012778_1_1293 or NC_012778_1_1383

87. Pantothenate synthase, EC 6.3.2.1
   Beta-Alanine + ATP + (R)-Pantoate → AMP + H+ + (R)-Pantothenate + Diphosphate  (cytosol)

88. Pantothenate kinase, EC 2.7.1.33
   ATP + (R)-Pantothenate → D-4'-Phosphopantothenate + ADP + H+  (cytosol)
   Genes: NC_012778_1_1085

89. Phosphopantothenate-cysteine ligase, EC 6.3.2.5
   D-4'-Phosphopantothenate + CTP + L-Cysteine → N-((R)-4-Phosphopantothenoyl)-L-cysteine + CMP + H+ + Diphosphate  (cytosol)
   Genes: NC_012778_1_1084

90. Phosphopantothenoylcysteine decarboxylase, EC 4.1.1.36
   N-((R)-4-Phosphopantothenoyl)-L-cysteine + H+ → CO2 + Pantetheine 4'-phosphate  (cytosol)
   Genes: NC_012778_1_1084

91. Pantetheine-phosphate adenylyltransferase, EC 2.7.7.3
   ATP + H+ + Pantetheine 4'-phosphate → Dephospho-CoA + Diphosphate  (cytosol)
   Genes: NC_012778_1_962

92. Dephospho-CoA kinase, EC 2.7.1.24
   ATP + Dephospho-CoA → ADP + CoA + H+  (cytosol)
   Genes: NC_012778_1_999

93. NAD diphosphatase, EC 3.6.1.9
   H2O + NAD+ → AMP + 2 H+ + NMN  (cytosol)
   Genes: NC_012778_1_1127 or NC_012778_1_1870

94. Nicotinamide-nucleotide adenylyltransferase, EC 2.7.7.18
   ATP + H+ + NMN → NAD+ + Diphosphate  (cytosol)

95. NAD kinase, EC 2.7.1.23
   ATP + NAD+ → ADP + H+ + NADP+  (cytosol)
   Genes: NC_012778_1_1009

96. NAD synthase (nh3), EC 6.3.1.5
   ATP + Deamino-NAD+ + Ammonium → AMP + H+ + NAD+ + Diphosphate  (cytosol)
   Genes: NC_012778_1_1214

97. Naphthoate synthase, EC 4.1.3.36
   O-Succinylbenzoyl-CoA → CoA + 1,4-Dihydroxy-2-naphthoate  (cytosol)

98. Tyrosine lyase, EC 4.1.99.19
   S-Adenosyl-L-methionine + NADPH + L-Tyrosine → P-Cresol + 5'-Deoxyadenosine + Dehydroglycine + H+ + L-Methionine + NADP+  (cytosol)
   Genes: NC_012778_1_431

99. L-aspartate oxidase
   L-Aspartate + Menaquinone 8 → H+ + Iminoaspartate + Menaquinol 8  (cytosol)

100. Chorismate pyruvate lyase, EC 4.1.3.40
   Chorismate → 4-Hydroxybenzoate + Pyruvate  (cytosol)

101. 4-Hydroxy-L-threonine kinase, EC 2.7.1
   4-Hydroxy-L-threonine + ATP → ADP + H+ + O-Phospho-4-hydroxy-L-threonine  (cytosol)

102. 4-Hydroxy-L-threonine synthase, EC 4.2.3.1
   H2O + O-Phospho-4-hydroxy-L-threonine → 4-Hydroxy-L-threonine + Phosphate  (cytosol)
   Genes: NC_012778_1_1284

Subsystem: Cofactor and Prosthetic Group Biosynthesis